53345.74 (emmamglass/Bacterial_Pathogens_GENRE_Database): Reactions with no subsystem
Organism: Enterococcus durans
130 reactions and 152 genes.
The model names genes by KEGG entries, such as edu:LIU_08225. These are probably homologs, not this organism's own genes.

1. NADH:(quinone-acceptor) oxidoreductase, EC 1.6.5.2
   Vitamin K + NADH + H+ ⇌ Reduced Vitamin K + NAD  (cytosol)
   Genes: edu:LIU_08225 or asu:Asuc_0951 or edu:LIU_01945 or dgi:Desgi_2643 or cvi:CV_0290 or edu:LIU_08045

2. N-Acetylmuramoyl-Ala amidohydrolase, EC 3.5.1.28
   N-Acetylmuramoyl-Ala + H2O ⇌ N-Acetyl-D-muramoate + L-Alanine  (cytosol)
   Genes: stn:STND_1949 or ssr:SALIVB_1124 or stc:str2006 or ehr:EHR_09650 or edu:LIU_11365 or cdj:BFC22_03470 or roc:HF520_02550 or bcx:BCA_2566 or scp:HMPREF0833_11374

3. Protein synthesis (B. subtilis)
   0.4928 L-Glutamate + 0.7723 Glycine + 0.5051 L-Alanine + 0.6114 L-Lysine + 0.2801 L-Aspartate + 0.3653 L-Arginine + 0.4928 L-Glutamine + 0.4091 L-Serine + 0.2145 L-Methionine + 0.1028 L-Tryptophan + 0.3329 L-Phenylalanine + 0.2097 L-Tyrosine + 0.1073 L-Cysteine + 0.6555 L-Leucine + 0.1546 L-Histidine + 0.3041 L-Proline + 0.2801 L-Asparagine + 0.5807 L-Valine + 0.3526 L-Threonine + 0.5107 L-Isoleucine ⇌ Protein  (cytosol)

4. alpha-1,4-glucan-protein synthase (UDP-forming), EC 2.4.1.112
   UDP-GLUCOSE + Protein ⇌ Cpd-8540 + UDP  (cytosol)

5. alpha-1,4-glucan-protein synthase (UDP-forming), EC 2.4.1.112
   General-Protein-Substrates + UDP-GLUCOSE ⇌ UDP + Cpd-8540  (cytosol)

6. rxn05787
   Protein ⇌ L-Glutamyl-tRNA-Glu  (cytosol)

7. L Glutamate Trna Glu Ligase Amp Forming
   33 ATP + 26 L-Glutamate + 12 tRNA-Glu ⇌ 22 PPi + 43 AMP + 39 H+ + 6 L-Glutamyl-tRNA-Glu  (cytosol)

8. Glutamyl-tRNA synthetase, mitochondrial
   ATP + L-Glutamate ⇌ PPi + AMP + L-Glutamyl-tRNA-Glu  (cytosol)

9. Protein biosynthesis
   0.5 L-Alanine + 0.25 L-Arginine + 0.5 L-Asparagine + 0.5 L-Aspartate + 0.05 L-Cysteine + 0.25 L-Glutamine + 0.5 L-Glutamate + 0.5 Glycine + 0.05 L-Histidine + 0.5 L-Isoleucine + 0.5 L-Leucine + 0.5 L-Lysine + 0.25 L-Methionine + 0.5 L-Phenylalanine + 0.25 L-Proline + 0.5 L-Serine + 0.5 L-Threonine + 0.05 L-Tryptophan + 0.25 L-Tyrosine + 0.5 L-Valine + H2O + 20 ATP → Protein biosynthesis + 20 ADP + 20 Phosphate  (cytosol)

10. Biomass Reaction
   0.4 Protein biosynthesis + 0.15 RNA transcription + 0.05 DNA replication + 0.05 Lipid + 0.2 Cell Wall polymer + 0.2 Cofactor Pool + 20 H2O + 20 ATP → Biomass + 20 ADP + 20 Phosphate  (cytosol)

11. Citrate Oxaloacetate-Lyase (Forming Acetate From The Pro-S Carboxymethyl Group Of Citrate), EC 4.1.3.6
   Citrate ⇌ Acetate + Oxaloacetate  (cytosol)
   Genes: scla:SCLARK_001808

12. O3-Acetyl-L-serine acetate-lyase (adding hydrogen sulfide), EC 2.5.1.47, 2.5.1.49
   H2S2O3 + O-Acetyl-L-serine + trdrd ⇌ Sulfite + L-Cysteine + Acetate + H+ + trdox  (cytosol)
   Genes: tpi:TREPR_0229 or edu:LIU_13050 or edu:LIU_07590 or mgy:MGMSRv2__0393

13. acetyl-[acyl-carrier-protein]: malonateS-[acyl-carrier-protein]transferase, EC 2.3.1.187
   Malonate + H+ + Acetyl-ACP ⇌ Acetate + Malonyl-acyl-carrierprotein-  (cytosol)
   Genes: edu:LIU_13410

14. Butyryl [Acyl Carrier Protein] Malonyl [Acyl Carrier Protein] C Acyltransferase Decarboxylating
   18 H+ + 15 Butyryl-ACP + 4 Malonyl-acyl-carrierprotein- ⇌ 4 CO2 + 4 3-Oxohexanoyl-[acp] + 15 ACP  (cytosol)

15. acyl-ACP:sn-glycerol-3-phosphate 1-O-acyltransferase, EC 2.3.1.15
   Glycerol-3-phosphate + Acyl-[acyl-carrier protein] ⇌ 1-Acyl-sn-glycerol 3-phosphate + ACP  (cytosol)
   Genes: edu:LIU_06605 or edu:LIU_00840

16. acyl-ACP:1-acyl-sn-glycerol-3-phosphate 2-O-acyltransferase, EC 2.3.1.51
   1-Acyl-sn-glycerol 3-phosphate + Acyl-[acyl-carrier protein] ⇌ 1,2-diacyl-sn-glycerol 3-phosphate + ACP  (cytosol)
   Genes: edu:LIU_03710

17. 1-tetradecanoyl-sn-glycerol 3-phosphate O-acyltransferase (n-C14:0), EC 2.3.1.51
   1-tetradecanoyl-sn-glycerol 3-phosphate + H+ + Myristoyl-ACP ⇌ 1,2-ditetradecanoyl-sn-glycerol 3-phosphate + ACP  (cytosol)

18. glycerol-3-phosphate acyltransferase (C14:0), EC 2.3.1.15
   Glycerol-3-phosphate + Myristoyl-ACP ⇌ ACP + 1-tetradecanoyl-sn-glycerol 3-phosphate  (cytosol)

19. CDP-Diacylglycerol pyrophostatase (n-C14:0), EC 3.6.1.26
   CDP-1,2-ditetradecanoylglycerol + H2O ⇌ 1,2-ditetradecanoyl-sn-glycerol 3-phosphate + CMP + H+  (cytosol)

20. diacylglycerol kinase (n-C14:0), EC 2.7.1.107
   1,2-Diacyl-sn-glycerol ditetradecanoyl + ATP ⇌ ADP + 1,2-ditetradecanoyl-sn-glycerol 3-phosphate  (cytosol)

21. Hydrogen Sulfide Nadp Oxidoreductase
   3 H2O + NADP + H2S ⇌ NADPH + 5 H+ + Sulfite  (cytosol)
   Genes: rpc:RPC_0660 or git:C6V83_07625

22. biotin-synthase--ala-L-producing
   2 S-Adenosyl-L-methionine + L-Cysteine + Dethiobiotin → L-Alanine + 2 L-Methionine + BIOT + 2 Deoxyadenosine  (cytosol)

23. Cofactor Pool
   0.005 Na+ + 0.005 Ca2+ + 0.005 K+ + 0.005 BIOT + 0.005 PAN + 0.005 Pyridoxol + 0.005 Folate + 0.005 Nicotinamide + 0.005 ABEE + 0.005 Riboflavin + 0.005 Thiamin + 0.005 Co2+ + 0.005 Mn2+ + 0.005 Mg + 0.005 Fe2+ + 0.005 Cl- + 0.005 Acetyl-CoA + 0.0005 CoA + 0.0005 FAD + 0.005 NAD + 0.005 NADH + 0.005 NADP + 0.005 NADPH + 0.005 ATP + 0.005 ADP + 0.5 Phosphate + 0.005 PPi + 0.005 GTP + 0.005 GDP → Cofactor Pool  (cytosol)

24. 4-(phosphonooxy)threonine:NAD oxidoreductase, EC 1.1.1.262
   NAD + 4-(Phosphonooxy)-threonine → NADH + CO2 + 3-Amino-2-oxopropyl phosphate  (cytosol)
   Genes: rhj:HZY79_12550

25. R06200, EC 3.2.1.4, 3.2.1.91
   2 Cellulose + H2O ⇌ CELB  (cytosol)
   Genes: kpf:IX53_00200 or kcr:Kcr_1605 or celh:GXP71_06525

26. 1.3.1.10-RXN, EC 1.3.1.104, 1.3.1.39
   Acyl-[acyl-carrier protein] + NADP ⇌ trans-2,3-Dehydroacyl-[acyl-carrier protein] + NADPH + H+  (cytosol)
   Genes: edu:LIU_07465

27. Udp-Glucose:1,2-Diacyl-3-O-(Alpha-D-Glucopyranosyl)-Sn-Glycerol (1->2) Glucosyltransferase, EC 2.4.1.208
   1,2-Diacyl-3-O-(alpha-D-glucopyranosyl)-sn-glycerol + UDP-glucose ⇌ Glcalpha1->2Glcalpha1->3acyl2Gro + UDP  (cytosol)
   Genes: edu:LIU_05715

28. (Deoxyribonucleotide)n:5'-phospho-(deoxyribonucleotide)m ligase (AMP-forming, NMN-forming), EC 6.5.1.2
   DNA 5'-phosphate + NAD ⇌ DNA + AMP + Nicotinamide ribonucleotide  (cytosol)
   Genes: edu:LIU_09390 or rum:CK1_05510 or rmc:RMONA_03735

29. (Deoxyribonucleotide)n:5'-phospho-(deoxyribonucleotide)m ligase (AMP-forming), EC 6.5.1.1
   DNA 5'-phosphate + ATP ⇌ PPi + AMP + DNA  (cytosol)
   Genes: mgos:DIU38_006105

30. tRNA-guanine:queuine tRNA-ribosyltransferase, EC 2.4.2.29
   Base Q + tRNA guanine ⇌ tRNA queuine + Guanine  (cytosol)
   Genes: edu:LIU_00260 or psf:PSE_3210

31. 3'(2'),5'-BISPHOSPHATE-NUCLEOTIDASE-RXN, EC 3.1.3.7
   Adenosine 3-5-bisphosphate + H2O → Phosphate + AMP  (cytosol)
   Genes: edu:LIU_12125 or csr:Cspa_c13420 or dal:Dalk_2742 or ssg:Selsp_1150

32. Melibiose Galactohydrolase (Glc-A)
   H2O + Melibiose ⇌ Galactose + ALPHA-D-GLUCOSE  (cytosol)
   Genes: edu:LIU_09235 or ega:AL523_16740

33. B-Galactosidase, EC 3.2.1.108, 3.2.1.23
   D-Glucose + Galactose → LACT + H2O  (cytosol)
   Genes: alus:STSP2_02529 or edu:LIU_09225 or lrs:PX52LOC_03356 or edu:LIU_09230

34. Isomaltase, EC 3.2.1.10
   Dextrin + 2 H2O ⇌ 2 ALPHA-D-GLUCOSE  (cytosol)
   Genes: cbe:Cbei_0735

35. R06199, EC 3.2.1.10, 3.2.1.3
   H2O + Dextrin ⇌ ALPHA-D-GLUCOSE  (cytosol)
   Genes: cbe:Cbei_0735

36. Reduced-Riboflavin:Nad+ Oxidoreductase, EC 1.5.1.30, 1.5.1.41
   NADH + 2 H+ + Riboflavin ⇌ Reduced riboflavin + NAD  (cytosol)
   Genes: lje:BUE77_07795

37. Fadh2:Nad+ Oxidoreductase, EC 1.5.1.37
   NADH + FAD + H+ ⇌ FADH2 + NAD  (cytosol)
   Genes: lje:BUE77_07795

38. Cyanoglycoside glucohydrolase, EC 3.2.1.21
   Cyanoglycoside + H2O ⇌ Cyanohydrin + D-Glucose  (cytosol)
   Genes: edu:LIU_08025 or noa:BKM31_32915 or now:GBF35_11770

39. Farnesyl-Diphosphate:Farnesyl-Diphosphate Farnesyltransferase (4,4'-Diapophytoene Forming), EC 2.5.1.96
   2 Farnesyldiphosphate → Dehydrosqualene + 2 PPi + 2 H+  (cytosol)
   Genes: edu:LIU_01925

40. Purine-Nucleoside:Phosphate Ribosyltransferase, EC 2.4.2.1
   Purine + Ribose 1-phosphate → Nebularine + Phosphate  (cytosol)
   Genes: edu:LIU_01105 or edu:LIU_01100

41. pectate lyase family protein, EC 4.2.2.2
   H2O → 4-(4-Deoxy-alpha-D-gluc-4-enuronosyl)-D-galacturonate  (cytosol)
   Genes: rch:RUM_11790

42. [enzyme]-S-sulfanylcysteine:tRNA-uridine sulfurtransferase(ATP-hydrolysing), EC 2.8.1.4
   tRNA uridine + C15812 + ATP ⇌ C15811 + tRNA containing s2U + PPi + AMP  (cytosol)
   Genes: efc:EFAU004_00542

43. tRNA uridine 5-carboxymethylaminomethyl modification
   Glycine + 5-Formyltetrahydrofolate + tRNA containing s2U + AH2 ⇌ tRNA containing cnm5s2U + H2O + Tetrahydrofolate + A  (cytosol)
   Genes: had:CDV25_08740 or edu:LIU_01335 or asan:AWM72_04195 or sulz:C1J03_00400 or chz:CHSO_3588 or edu:LIU_01340 or grs:C7S20_16690 or bbay:A4V04_10485 or tte:TTE2796 or suli:C1J05_20645

44. 15-cis-phytoene:acceptor oxidoreductase (neurosporene-forming), EC 1.3.99.28
   15-cis-Phytoene + 3 A ⇌ Neurosporene + 3 AH2  (cytosol)
   Genes: edu:LIU_01920

45. Zeta Carotene Hydrogen Donor Oxygen Oxidoreductase
   H2 + Neurosporene → zeta-Carotene  (cytosol)
   Genes: edu:LIU_01920

46. Cyclohexa 1 5 Diene 1 Carbonyl Coa Acceptor Oxidoreductase Aromatizing Atp Forming
   Benzoyl-CoA + 2 H2O + 2 ATP + AH2 ⇌ Cyclohexa-1,5-dienecarbonyl-CoA + 2 Phosphate + A  (cytosol)
   Genes: fpl:Ferp_1186

47. Dolichyl-Diphosphooligosaccharide:Protein-L-Asparagine Oligopolysaccharidotransferase, EC 2.4.1.119, 2.4.99.18
   Protein asparagine + Oligosaccharide-PP-Dol ⇌ Glycoprotein with the oligosaccharide chain attached by N-glycosyl linkage to protein L-asparagine + Dolichyl diphosphate  (cytosol)
   Genes: nfn:NFRAN_1376 or nga:Ngar_c06000

48. dTDPglucose 4-epimerase, EC 5.1.3.2
   dTDPglucose ⇌ dTDP-galactose  (cytosol)
   Genes: thin:CRN91_03465 or edu:LIU_05520 or edu:LIU_09900

49. glutathione-disulfide reductase, EC 1.8.1.7
   NADH + H+ + Oxidized glutathione ⇌ NAD + 2 GSH  (cytosol)
   Genes: edu:LIU_06715 or edu:LIU_01480

50. 2-(S-Glutathionyl)acetyl chloride:glutathione R-transferase, EC 2.5.1.18
   GSH + 2-(S-Glutathionyl)acetyl chloride ⇌ 2-(S-Glutathionyl)acetyl glutathione  (cytosol)

51. ATP:adenylylsulfate 3'-phosphotransferase, EC 2.7.1.25
   Adenylylselenate + ATP ⇌ 3'-Phosphoadenylylselenate + ADP + H+  (cytosol)
   Genes: rpe:RPE_1761 or pmob:HG718_01310 or aot:AcetOri_orf00361 or gak:X907_0578 or nmv:NITMOv2_0338 or fer:FNB15_04195

52. Pled, EC 2.7.7.65
   2 GTP ⇌ cdiGMP + 2 PPi + 2 H+  (cytosol)
   Genes: kst:KSMBR1_1896 or mmh:Mmah_1021 or cpaf:C6V80_04745 or gtl:EP073_00665 or asoc:CB4_03438 or gba:J421_2715

53. 4-Carboxy-4-hydroxy-2-oxoadipate hydro-lyase, EC 4.2.1.80
   4-Carboxy-4-hydroxy-2-oxoadipate ⇌ 4-Carboxy-2-oxo-3-hexenedioate + H2O  (cytosol)
   Genes: ebw:BWG_0239

54. Acylphosphatase, EC 3.6.1.7
   H2O + 1,3-Bisphospho-D-glycerate → Phosphate + H+ + 3-Phosphoglycerate  (cytosol)
   Genes: ehr:EHR_08955

55. Nicotinate Nucleotide Pyrophosphate Phosphoribosyltransferase Carboxylating
   3 Quinolinate + H+ + 5 PRPP → 13 CO + 6 PPi + 3 Nicotinate ribonucleotide  (cytosol)
   Genes: edu:LIU_12080

56. Glycodeoxycholate amidohydrolase, EC 3.5.1.24
   Glycodeoxycholate + H2O ⇌ Deoxycholate + Glycine  (cytosol)
   Genes: edu:LIU_08430

57. Taurodeoxycholate amidohydrolase, EC 3.5.1.24
   Taurodeoxycholate + H2O ⇌ Taurine + Deoxycholate  (cytosol)
   Genes: edu:LIU_08430

58. 2-dehydro-L-idonate:NADP+ 5-oxidoreductase, EC 1.1.1.274
   2-Dehydro-D-galactonate + NADP ⇌ 2,5-diketo-D-gluconate + NADPH + H+  (cytosol)
   Genes: brj:BKD03_05505 or edu:LIU_13275 or edu:LIU_12465

59. CTP,CTP,ATP:tRNA cytidylyl,cytidylyl,adenylyltransferase, EC 2.7.7.72
   tRNA precursor + ATP + 2 CTP ⇌ tRNA with a 3' CCA end + 3 PPi  (cytosol)
   Genes: edu:LIU_06470

60. ATP:tRNA adenylyltransferase, EC 2.7.7.72
   tRNA with a 3' CC + ATP ⇌ PPi + H+ + tRNA with a 3' CCA end  (cytosol)
   Genes: edu:LIU_06470

61. CTP:tRNA cytidylyltransferase, EC 2.7.7.72
   CTP + tRNA precursor ⇌ tRNA with a 3' cytidine + PPi  (cytosol)
   Genes: edu:LIU_06470

62. CTP:tRNA cytidylyltransferase, EC 2.7.7.72
   CTP + tRNA with a 3' cytidine ⇌ tRNA with a 3' CC + PPi + H+  (cytosol)
   Genes: edu:LIU_06470

63. ATP:N-acetyl-D-glucosamine 1-phosphotransferase, EC 2.7.1.162
   ATP + N-Acetyl-beta-D-glucosamine ⇌ 2-acetamido-2-deoxy-1-O-phosphonato-alpha-D-glucopyranose + ADP + H+  (cytosol)
   Genes: top:TOPB45_1404 or mro:MROS_1678 or noh:G5V57_13670

64. Acetaldehyde oxime hydro-lyase, EC 4.99.1.5
   Aldoxime ⇌ R-CN + H2O  (cytosol)
   Genes: noh:G5V57_16060

65. Dihydrolipoamide Dehydrogenase, EC 1.8.1.4
   Dihydrolipoamide + NAD ⇌ NADH + H+ + Lipoamide  (cytosol)
   Genes: edu:LIU_07070 or tsn:W908_07500

66. 3-Methyl-2-Oxobutanoate:Lipoamide Oxidoreductase(Decarboxylating And Acceptor-2-Methylpropanoylating), EC 1.2.4.4
   H+ + 3-Methyl-2-oxobutanoate + Lipoamide → S-(2-Methylpropionyl)-dihydrolipoamide + CO2  (cytosol)
   Genes: vbs:EGM51_15505

67. 2-oxoisovalerate dehydrogenase, putative / 3-methyl-2-oxobutanoate dehydrogenase, putative / branched-chain alpha-keto acid dehydrogenase E1 alpha subunit, putative, EC 1.2.4.4
   2-Oxo-3-methylvalerate + H+ + Lipoamide ⇌ S-(2-Methylbutanoyl)-dihydrolipoamide + CO2  (cytosol)
   Genes: vbs:EGM51_15505

68. 4-Methyl-2-Oxopentanoate:[Dihydrolipoyllysine-Residue (2-Methylpropanoyl)Transferase] Lipoyllysine 2-Oxidoreductase (Decarboxylating, Acceptor-2-Methylpropanoylating), EC 1.2.4.4
   4MOP + Lipoamide ⇌ S-(3-Methylbutanoyl)-dihydrolipoamide-E + CO2  (cytosol)
   Genes: vbs:EGM51_15505

69. PYRUVATEDECARB-RXN, EC 1.2.4.1
   Pyruvate + H+ + Lipoamide → S-Acetyldihydrolipoamide + CO2  (cytosol)
   Genes: ehr:EHR_12865 or edu:LIU_07060

70. Glucose 6-Phosphate Dehydrogenase (G6P-A), EC 1.1.1.49
   NADP + 6-O-phosphonato-alpha-D-glucopyranose ⇌ NADPH + H+ + 6-phospho-D-glucono-1-5-lactone  (cytosol)
   Genes: edu:LIU_05285

71. 3-octaprenyl-4-hydroxybenzoate carboxy-lyase, EC 4.1.1.-
   2-Octaprenylphenol + CO2 → 3-Octaprenyl-4-hydroxybenzoate + ADP  (cytosol)
   Genes: slk:SLUN_21360 or kpn:KPN_01161

72. Udp-N-Acetyl-D-Galactosamine:D-Glucuronyl-N-Acetyl-1,3-Beta-D-Galactosaminylproteoglycan Beta-1,4-N-Acetylgalactosaminyltransferase, EC 2.4.1.175
   D-Glucuronyl-N-acetyl-1,3-beta-D-galactosaminylproteoglycan + UDP-N-acetyl-D-galactosamine ⇌ N-Acetyl-beta-D-galactosaminyl-1,4-beta-D-glucuronyl-N-acetyl-1,3- beta-D-galactosaminylproteoglycan + UDP  (cytosol)
   Genes: this:HZT40_01845

73. Alpha-D-Glucuronate:N-Acetyl-Beta-D-Galactosaminyl-(1->4)-Beta-D-Glucuronosyl-Proteoglycan 3-Beta-Glucuronosyltransferase, EC 2.4.1.226
   N-Acetyl-beta-D-galactosaminyl-(1->4)-beta-D- glucuronosylproteoglycan + UDPglucuronate ⇌ beta-D-Glucuronosyl-(1->3)-N-acetyl-beta-D-galactosaminyl-(1->4)- beta-D-glucuronosylproteoglycan + UDP  (cytosol)
   Genes: this:HZT40_01845

74. 6-Phospho-Beta-D-Glucosyl-(1->4)-D-Glucose 6-Phosphoglucohydrolase, EC 3.2.1.86
   cellobiose 6-phoshate + H2O ⇌ beta-D-Glucose + beta-D-Glucose 6-phosphate  (cytosol)
   Genes: edu:LIU_10750 or edu:LIU_12405 or ega:AL523_17220 or edu:LIU_10755 or edu:LIU_04590 or efm:M7W_1567 or edu:LIU_04495 or sof:NCTC11214_02786

75. R08125, EC 3.5.-.-
   Fructoselysine 6-phosphate + H2O ⇌ D-Lysine + beta-D-Glucose 6-phosphate  (cytosol)
   Genes: bum:AXG89_20475

76. Atp R Mevalonate 5 Phosphotransferase
   9 ATP + 2 Mevalonic acid → 9 ADP + 11 H+ + 9 5-phosphomevalonate  (cytosol)
   Genes: edu:LIU_00180

77. Methanol Hydrogen Peroxide Oxidoreductase, EC 1.11.1.21, 1.11.1.6, 1.11.1.7
   H2O2 + Methanol → 2 H2O + Formaldehyde  (cytosol)
   Genes: rsa:RSal33209_0845

78. (S)-2-Aceto-2-hydroxybutanoate pyruvate-lyase (carboxylating), EC 2.2.1.6
   2-Oxobutyrate + 2-Hydroxyethyl-ThPP ⇌ 2-Aceto-2-hydroxybutanoate + TPP  (cytosol)
   Genes: edu:LIU_10200

79. (S)-2-Acetolactate pyruvate-lyase (carboxylating), EC 2.2.1.6
   Pyruvate + 2-Hydroxyethyl-ThPP ⇌ (2S)-2-hydroxy-2-methyl-3-oxobutanoate + TPP  (cytosol)
   Genes: edu:LIU_10200

80. 2-Acetolactate pyruvate-lyase (carboxylating), EC 2.2.1.6
   Pyruvate + 2-Hydroxyethyl-ThPP ⇌ TPP + ALCTT  (cytosol)
   Genes: edu:LIU_10200

81. L-serine:tRNASec ligase (AMP-forming), EC 6.1.1.11
   tRNA(Sec) + ATP + L-Serine ⇌ 2 ADP + PPi + AMP + L-Seryl-tRNA(Sec)  (cytosol)
   Genes: edu:LIU_01380

82. Monocarboxylic acid amide amidohydrolase, EC 3.5.1.4
   Monocarboxylic acid amide + H2O ⇌ NH3 + Carboxylic acid  (cytosol)
   Genes: lagg:B0E33_10030 or edu:LIU_08355

83. Fructokinase, EC 2.7.1.1, 2.7.1.4
   ATP + D-Fructose ⇌ ADP + H+ + D-fructose-6-phosphate  (cytosol)
   Genes: ehr:EHR_06535

84. rxn03282, EC 1.1.1.1
   5beta-Cholestane-3alpha,7alpha,26-triol + NAD ⇌ 3alpha,7alpha-Dihydroxy-5beta-cholestan-26-al + NADH + H+  (cytosol)
   Genes: reh:H16_B1699 or esi:Exig_1536 or lros:LROSL1_0248

85. R05617_c
   14 Farnesylfarnesylgeraniol + 37 1-4-Dihydroxy-2-naphthoate ⇌ 47 2dmmq7 + 27 CO2 + 14 PPi + 135 H+  (cytosol)
   Genes: emu:EMQU_2846

86. L-lysine:[tRNA(Ile2)]-cytidine34 ligase (AMP-forming), EC 6.3.4.19
   [tRNA(Ile2)]-cytidine34 + ATP + L-Lysine ⇌ [tRNA(Ile2)]-lysidine34 + H2O + PPi + AMP  (cytosol)
   Genes: edu:LIU_02330

87. UDP-glucose:ditrans,octacis-undecaprenyl-phosphate glucose phosphotransferase, EC 2.7.8.31
   (2Z,6Z,10Z,14Z,18Z,22Z,26Z,30Z,34E,38E)-3,7,11,15,19,23,27,31,35,39,43-undecamethyltetratetraconta-2,6,10,14,18,22,26,30,34,38,42-undecaen-1-yl phosphate + UDP-glucose ⇌ alpha-D-Glucopyranosyl-diphospho-ditrans,octacis-undecaprenol + UMP  (cytosol)
   Genes: saci:Sinac_5390

88. Minor Teichoic Acid Synthesis (N=30)
   30 H2O + 30 UDP-glucose + 30 UDP-N-acetyl-D-galactosamine ⇌ tcam + 30 UDP + 60 H+ + 30 UMP  (cytosol)

89. TECA4S
   H2O + 30 UDP-glucose + 30 UDP-N-acetyl-D-galactosamine ⇌ 30 UDP + 30 H+ + 30 UMP + tcam  (cytosol)

90. rxn03784, EC 1.14.13.-
   Styrene oxide + H2O + NADP → Styrene + NADPH + O2 + FAD + H+  (cytosol)

91. acyl-CoA:malonyl-CoA C-acyltransferase (decarboxylating, oxoacyl-, EC 2.3.1.161
   Dihydromonacolin L → 11 NADPH + S-Adenosyl-L-methionine + Acetyl-CoA + 10 H+ + 8 Malonyl-CoA  (cytosol)

92. S-adenosyl-L-methionine:rRNA (guanine-N2-)-methyltransferase, EC 2.1.1.171, 2.1.1.172, 2.1.1.173
   S-Adenosyl-L-methionine + rRNA ⇌ rRNA containing N2-methylguanine + S-Adenosyl-homocysteine  (cytosol)
   Genes: edu:LIU_01155 or lxy:O159_26620 or fnu:FN0907 or rul:UC8_56610 or edu:LIU_07155 or dsf:UWK_00711 or baco:OXB_0718 or sde:Sde_1918 or gsn:YC6258_03849

93. S-Adenosyl-L-methionine:tRNA (guanine-N1-)-methyltransferase
   S-Adenosyl-L-methionine + tRNA guanine ⇌ tRNA containing N1-methylguanine + S-Adenosyl-homocysteine + H+  (cytosol)
   Genes: haln:B4589_000505 or edu:LIU_10245 or mbu:Mbur_0961

94. precorrin-6Y C5,15-methyltransferase (decarboxylating), EC 2.1.1.132
   Cobalt-precorrin 6B + 2 S-Adenosyl-L-methionine ⇌ Cobalt-precorrin 8 + CO2 + 2 S-Adenosyl-homocysteine + H+  (cytosol)
   Genes: mbg:BN140_1584

95. S-adenosyl-L-methionine:rRNA (guanine-N1-)-methyltransferase, EC 2.1.1.187, 2.1.1.188, 2.1.1.51
   S-Adenosyl-L-methionine + rRNA ⇌ rRNA containing N1-methylguanine + S-Adenosyl-homocysteine  (cytosol)
   Genes: edu:LIU_12850

96. acetyl-CoA:phosphinothricin N-acetyltransferase, EC 2.3.1.183
   L-2-Amino-4-(hydroxymethylphosphinyl)butanoate + Acetyl-CoA ⇌ N-Acetylphinothricin + CoA + H+  (cytosol)
   Genes: mmw:Mmwyl1_0488

97. Acetyl-Coa Carboxylase (Biotin-Dependent), EC 6.4.1.2
   Acetyl-CoA + Carboxybiotin-carboxyl-carrier protein ⇌ Malonyl-CoA + Holo-[carboxylase]  (cytosol)
   Genes: ehr:EHR_14175 or edu:LIU_05785

98. biotin carboxylase, EC 6.3.4.14
   ATP + H2CO3 + Holo-[carboxylase] ⇌ Carboxybiotin-carboxyl-carrier protein + ADP + Phosphate + H+  (cytosol)
   Genes: edu:LIU_05780

99. ADP Glucose Pyrophosphorylase, EC 2.7.7.27
   50 ATP + 50 Glucose-1-phosphate ⇌ 50 ADP + 50 PPi + Starch  (cytosol)

100. [matodextrin has been excluded, C unbalanced]beta-amylase (BMY1) / 1,4-alpha-D-glucan maltohydrolase, EC 3.2.1.2
   Starch + H2O ⇌ Maltose  (cytosol)
   Genes: edu:LIU_08405

101. Phosphatidylglycerol synthase (n-C14:0), EC 2.7.8.5
   CDP-1,2-ditetradecanoylglycerol + Glycerol-3-phosphate ⇌ Phosphatidylglycerophosphate ditetradecanoyl + CMP  (cytosol)

102. Lipid composition
   0.005 Phosphatidylglycerophosphate dihexadecanoyl + 0.005 Phosphatidylglycerol dioctadecanoyl + 0.005 Diglucosyl-1,2 dipalmitoylglycerol + 0.005 Phosphatidylglycerophosphate ditetradecanoyl + 0.005 Diglucosyl-1,2 dimyristoylglycerol + 0.005 Monoglucosyl-1,2 dipalmitoylglycerol + 0.005 Monoglucosyl-1,2 dimyristoylglycerol → Lipid  (cytosol)

103. RXN0-3261, EC 3.4.11.-
   General-Protein-Substrates ⇌ Peptides + L-Arginine  (cytosol)

104. rxn40643_c, EC 1.14.14.47
   4 O2 + 2 L-Arginine + 4 H+ + 3 Reduced-flavodoxins ⇌ 4 H2O + 2 Citrulline + 2 NO + 3 Oxidized-flavodoxins  (cytosol)

105. Flavastacin, EC 3.4.24.-, 3.4.24.76
   H2O + General-Protein-Substrates ⇌ 2 Peptides  (cytosol)

106. para-aminobenzoate synthetase component II
   L-Glutamine + Chorismate → ABEE + Pyruvate + L-Glutamate + H+  (cytosol)

107. R Mevalonate Nadp Oxidoreductase Coa Acylating
   2 NADP + 9 CoA + 2 Mevalonic acid → 2 NADPH + 27 H+ + 9 HMG-CoA  (cytosol)

108. DNA replication
   dATP + 0.5 dCTP + TTP + 0.5 dGTP + 4 ATP + H2O → DNA replication + 4 ADP + 4 Phosphate + PPi  (cytosol)

109. RXN-11044
   Selenocysteine ⇌ Selenomethionine  (cytosol)

110. Atp:L-Selenomethione S-Adenosyltransferase, EC 2.5.1.6
   H2O + ATP + Selenomethionine ⇌ Se-Adenosylselenomethionine + Phosphate + PPi + H+  (cytosol)
   Genes: edu:LIU_02505

111. Aminotransferase
   L-Tryptophan + 4-methylthio 2-oxobutyrate → L-Methionine + p-hydroxyphenylpyruvate  (cytosol)

112. Phosphatidylglycerol synthase (n-C16:0), EC 2.7.8.5
   CDP-1,2-dihexadecanoylglycerol + Glycerol-3-phosphate ⇌ CMP + Phosphatidylglycerophosphate dihexadecanoyl  (cytosol)

113. CDP diacylglycerol inositon 3-phosphatidyltransferase
   L-Inositol + CDP-1,2-dihexadecanoylglycerol ⇌ CMP + H+ + 1-Phosphatidyl-myo-inositol  (cytosol)

114. phospholipase C
   H2O + 1-Phosphatidyl-myo-inositol ⇌ H+ + Inositol 1-phosphate + 1,2-Diacyl-sn-glycerol dihexadecanoyl  (cytosol)

115. palmitoyl-UDP-glucosyltransferase (monoglucosyl)
   1,2-Diacyl-sn-glycerol dihexadecanoyl + UDP-glucose ⇌ Monoglucosyl-1,2 dipalmitoylglycerol + UDP  (cytosol)

116. palmitoyl-UDP-glucosyltransferase (diglucosyl)
   UDP-glucose + Monoglucosyl-1,2 dipalmitoylglycerol ⇌ UDP + Diglucosyl-1,2 dipalmitoylglycerol  (cytosol)

117. Teichoic acid biosynthesis
   CDPglycerol + N-Acetyl-beta-D-mannosaminyl-1,4-N-acetyl-D- glucosaminyldiphosphoundecaprenol → Teichoic acid + CMP  (cytosol)

118. Gram positive cell wall biosynthesis
   0.05 Teichoic acid + 1.5 generic peptidoglycan (mass) → Cell Wall polymer  (cytosol)

119. Peptidoglycan synthesis
   Undecaprenyl-diphospho-N-acetylmuramoyl-(N-acetylglucosamine)-L-alanyl-gamma-D-glutamyl-L-lysyl-D-alanyl-D-alanine + Undecaprenyl-diphospho-N-acetylmuramoyl--N-acetylglucosamine-L-ala-D-glu-meso-2-6-diaminopimeloyl-D-ala-D-ala + 4 ATP + H2O → generic peptidoglycan (mass) + Bactoprenyl diphosphate + 0.5 D-Alanine + 4 ADP + 4 Phosphate  (cytosol)

120. UDP-N-acetylmuramoyl-L-alanyl-gamma-D-glutamyl-L-lysyl-D-alanyl-D-alanine carboxypeptidase
   H2O + UDPMurAc(oyl-L-Ala-D-gamma-Glu-L-Lys-D-Ala-D-Ala) ⇌ UDP-N-acetylmuramoyl-L-alanyl-D-glutamyl-L-lysyl-D-alanine + D-Alanine  (cytosol)

121. Udp-N-Acetylmuramoyl-L-Alanyl-Gamma-D-Glutamyl-L-Lysyl-D-Alanyl-D-Alanine Carboxypeptidase, EC 3.4.17.8
   H2O + UDP-N-acetylmuramoyl-L-alanyl-D-glutamyl-L-lysyl-D-alanyl-D-alanine ⇌ UDP-N-acetylmuramoyl-L-alanyl-D-glutamyl-L-lysyl-D-alanine + D-Alanine  (cytosol)

122. 5-methyltetrahydrofolate:ferredoxin oxidoreductase, EC 1.5.7.1
   2 H+ + 5-10-Methylenetetrahydrofolate + Reducedferredoxin ⇌ 5-Methyltetrahydrofolate + Oxidizedferredoxin  (cytosol)

123. Sodium Pump, EC 3.6.3.9, 7.2.2.l
   H2O [extracellular] + ATP [cytosol] + 2 K+ [extracellular] + 3 Na+ [extracellular] ⇌ ADP [cytosol] + Phosphate [cytosol] + H+ [cytosol] + 2 K+ [cytosol] + 3 Na+ [cytosol]

124. myristoyl-UDP-glucosyltransferase (monoglucosyl)
   UDP-glucose + 1,2-Diacyl-sn-glycerol ditetradecanoyl ⇌ UDP + Monoglucosyl-1,2 dimyristoylglycerol  (cytosol)

125. myristoyl-UDP-glucosyltransferase (diglucosyl)
   Monoglucosyl-1,2 dimyristoylglycerol + UDP-glucose ⇌ Diglucosyl-1,2 dimyristoylglycerol + UDP  (cytosol)

126. RNA transcription
   0.5 CTP + 0.5 UTP + 2 ATP + 0.5 GTP + H2O → RNA transcription + 2 ADP + 2 Phosphate + PPi  (cytosol)

127. rxn41598_c, EC 1.18.6.2
   12 Reduced-ferredoxins + 40 H2O + 40 ATP + N2 ⇌ 12 Oxidized-ferredoxins + 40 ADP + 40 Phosphate + 2 NH3 + 26 H+ + 3 H2  (cytosol)

128. cardiolipin hydrolase (periplasm, n-C18:0)
   cardiolipin tetraoctadecanoyl + H2O ⇌ 1,2-dioctadecanoyl-sn-glycerol 3-phosphate + Phosphatidylglycerol dioctadecanoyl  (cytosol)

129. Phospholipase A2 (phosphatidate, n-C18:0) (periplasm), EC 3.1.1.4
   H2O + 1,2-dioctadecanoyl-sn-glycerol 3-phosphate ⇌ 2 H+ + ocdca + 1-octadecanoyl-sn-glycerol 3-phosphate  (cytosol)

130. cardiolipin synthase (periplasmic, n-C18:0)
   2 Phosphatidylglycerol dioctadecanoyl ⇌ Glycerol + cardiolipin tetraoctadecanoyl  (cytosol)